One subsystem of 2015_04_24_model (marichards/methanococcus), a genome-scale metabolic model of an organism or community that the file does not name: 4 reactions and 1 gene.
The model file names no subsystems; reactions are grouped by the subsystem or pathway that their identifiers have in BiGG, VMH, KEGG or MetaCyc, so a group may be only a fragment of its pathway.

reaction | equation | compartment | EC | gene rule | PMID
Propinol adenylate:CoA ligase (AMP-forming) | CoA + Propionyladenylate => AMP + Propionyl-CoA | cytosol | 6.2.1.1, 6.2.1.17 | mmp0148 | -
Propanoate:CoA ligase (ADP-forming) | CoA + ATP + Propionate <=> Phosphate + ADP + Propionyl-CoA | cytosol | 6.2.1.13 | mmp0148 | -
Propanoate:CoA ligase (AMP-forming) | PPi + Propionyladenylate => H + ATP + Propionate | cytosol | 6.2.1.1, 6.2.1.17 | mmp0148 | -
Malonyl-CoA:pyruvate carboxyltransferase | Acetyl-CoA + Oxaloacetate => Pyruvate + Malonyl-CoA | cytosol | 2.1.3.1 | - | -

Subsystem: Propanoate metabolism